Pathway: Fluorobenzoate degradation - Pseudomonas aeruginosa PA1R
KEGG pathway paer00364
Organism: Pseudomonas aeruginosa PA1R (Prokaryotes > Bacteria > other Gammaproteobacteria > Pseudomonas)
Projected from a reference pathway through KEGG orthologs, so not all of it need apply to this organism.
Class: Metabolism > Xenobiotics biodegradation and metabolism

Reactions
  2-Fluorobenzoate => 2-Fluorocyclohexadiene-cis,cis-1,2-diol-1-carboxylate. 2-Fluorobenzoate + NADH + H+ + Oxygen <=> 2-Fluorocyclohexadiene-cis,cis-1,2-diol-1-carboxylate + NAD+ (R08100, EC 1.14.12.10). Catalysed by benzoate/toluate 1,2-dioxygenase subunit alpha: PA1R_gp0312; benzoate/toluate 1,2-dioxygenase subunit beta: PA1R_gp0311; benzoate/toluate 1,2-dioxygenase reductase component: PA1R_gp0310.
  2-Fluorobenzoate => 6-Fluorocyclohexadiene-cis,cis-1,2-diol-1-carboxylate. 2-Fluorobenzoate + NADH + H+ + Oxygen <=> 6-Fluorocyclohexadiene-cis,cis-1,2-diol-1-carboxylate + NAD+ (R08101, EC 1.14.12.10). Catalysed by benzoate/toluate 1,2-dioxygenase subunit alpha: PA1R_gp0312; benzoate/toluate 1,2-dioxygenase subunit beta: PA1R_gp0311; benzoate/toluate 1,2-dioxygenase reductase component: PA1R_gp0310.
  3-Fluorocatechol => 2-Fluoro-cis,cis-muconate. 3-Fluorocatechol + Oxygen <=> 2-Fluoro-cis,cis-muconate (R08114, EC 1.13.11.1). Catalysed by catechol 1,2-dioxygenase: PA1R_gp0300.
  4-Fluorocatechol => 3-Fluoro-cis,cis-muconate. 4-Fluorocatechol + Oxygen <=> 3-Fluoro-cis,cis-muconate (R08115, EC 1.13.11.1). Catalysed by catechol 1,2-dioxygenase: PA1R_gp0300.
  3-Fluoro-cis,cis-muconate <=> 4-Fluoromuconolactone (R08116, EC 5.5.1.1). Catalysed by muconate cycloisomerase: PA1R_gp0302.
  3-Fluorobenzoate => 3-Fluorocyclohexadiene-cis,cis-1,2-diol-1-carboxylate. 3-Fluorobenzoate + NADH + Oxygen + H+ <=> 3-Fluorocyclohexadiene-cis,cis-1,2-diol-1-carboxylate + NAD+ (R08108, EC 1.14.12.10). Catalysed by benzoate/toluate 1,2-dioxygenase subunit alpha: PA1R_gp0312; benzoate/toluate 1,2-dioxygenase subunit beta: PA1R_gp0311; benzoate/toluate 1,2-dioxygenase reductase component: PA1R_gp0310.
  3-Fluorocyclohexadiene-cis,cis-1,2-diol-1-carboxylate => 3-Fluorocatechol. 3-Fluorocyclohexadiene-cis,cis-1,2-diol-1-carboxylate + NAD+ <=> 3-Fluorocatechol + NADH + CO2 + H+ (R08111, EC 1.3.1.25). Catalysed by dihydroxycyclohexadiene carboxylate dehydrogenase: PA1R_gp0309.
  3-Fluorobenzoate => 5-Fluorocyclohexadiene-cis,cis-1,2-diol-1-carboxylate. 3-Fluorobenzoate + NADH + H+ + Oxygen <=> 5-Fluorocyclohexadiene-cis,cis-1,2-diol-1-carboxylate + NAD+ (R08109, EC 1.14.12.10). Catalysed by benzoate/toluate 1,2-dioxygenase subunit alpha: PA1R_gp0312; benzoate/toluate 1,2-dioxygenase subunit beta: PA1R_gp0311; benzoate/toluate 1,2-dioxygenase reductase component: PA1R_gp0310.
  5-Fluorocyclohexadiene-cis,cis-1,2-diol-1-carboxylate => 4-Fluorocatechol. 5-Fluorocyclohexadiene-cis,cis-1,2-diol-1-carboxylate + NAD+ <=> 4-Fluorocatechol + NADH + CO2 + H+ (R08112, EC 1.3.1.25). Catalysed by dihydroxycyclohexadiene carboxylate dehydrogenase: PA1R_gp0309.
  4-Fluorobenzoate => 4-Fluorocyclohexadiene-cis,cis-1,2-diol-1-carboxylate. 4-Fluorobenzoate + NADH + H+ + Oxygen <=> 4-Fluorocyclohexadiene-cis,cis-1,2-diol-1-carboxylate + NAD+ (R08110, EC 1.14.12.10). Catalysed by benzoate/toluate 1,2-dioxygenase subunit alpha: PA1R_gp0312; benzoate/toluate 1,2-dioxygenase subunit beta: PA1R_gp0311; benzoate/toluate 1,2-dioxygenase reductase component: PA1R_gp0310.
  4-Fluorocyclohexadiene-cis,cis-1,2-diol-1-carboxylate => 4-Fluorocatechol. 4-Fluorocyclohexadiene-cis,cis-1,2-diol-1-carboxylate + NAD+ <=> 4-Fluorocatechol + NADH + CO2 + H+ (R08113, EC 1.3.1.25). Catalysed by dihydroxycyclohexadiene carboxylate dehydrogenase: PA1R_gp0309.
